A KEGG organism pathway
Organism: Streptomyces sp. F41 (Prokaryotes > Bacteria > Actinomycetota > Streptomyces)
The steps and any description are KEGG's general ones. This genome's genes are matched to them by orthology.
Only part of this genome's gene assignments is listed here.

Reactions:
* Pyruvate => (S)-2-Acetolactate. (S)-2-Acetolactate + CO2 <=> 2 Pyruvate (R00226, EC 2.2.1.6). Catalysed by acetolactate synthase I/III small subunit: ilvN (WID27_10410).
* 2-Oxobutanoate => (S)-2-Aceto-2-hydroxybutanoate. Pyruvate + 2-Oxobutanoate <=> (S)-2-Aceto-2-hydroxybutanoate + CO2 (R08648, EC 2.2.1.6). Catalysed by acetolactate synthase I/III small subunit: ilvN.
* N-Acetyl-L-glutamate => N-Acetyl-L-glutamate 5-phosphate. ATP + N-Acetyl-L-glutamate <=> ADP + N-Acetyl-L-glutamate 5-phosphate (R02649, EC 2.7.2.8). Catalysed by acetylglutamate kinase: argB (WID27_31650).
* N-Acetyl-L-glutamate 5-phosphate => N-Acetyl-L-glutamate 5-semialdehyde. N-Acetyl-L-glutamate 5-semialdehyde + Orthophosphate + NADP+ <=> N-Acetyl-L-glutamate 5-phosphate + NADPH + H+ (R03443, EC 1.2.1.38). Catalysed by N-acetyl-gamma-glutamyl-phosphate reductase: argC (WID27_31640).
* (R)-2-Methylmalate => 2-Methylmaleate. (R)-2-Methylmalate <=> 2-Methylmaleate + H2O (R03896, EC 4.2.1.35). Catalysed by 3-isopropylmalate/(R)-2-methylmalate dehydratase small subunit: leuD (WID27_10035).
* 2-Methylmaleate => D-erythro-3-Methylmalate. 2-Methylmaleate + H2O <=> D-erythro-3-Methylmalate (R03898, EC 4.2.1.35). Catalysed by 3-isopropylmalate/(R)-2-methylmalate dehydratase small subunit: leuD.
* alpha-Isopropylmalate => 2-Isopropylmaleate. alpha-Isopropylmalate <=> 2-Isopropylmaleate + H2O (R03968, EC 4.2.1.33). Catalysed by 3-isopropylmalate/(R)-2-methylmalate dehydratase small subunit: leuD.
* 2-Isopropylmaleate => (2R,3S)-3-Isopropylmalate. (2R,3S)-3-Isopropylmalate <=> 2-Isopropylmaleate + H2O (R04001, EC 4.2.1.33). Catalysed by 3-isopropylmalate/(R)-2-methylmalate dehydratase small subunit: leuD.
* 2-Oxoglutarate => Succinyl-CoA. 2-Oxoglutarate + CoA + NAD+ <=> Succinyl-CoA + CO2 + NADH + H+ (R08549, EC 1.2.1.105). Catalysed by dihydrolipoyl dehydrogenase: lpdA (WID27_28565).
* 2-Oxoadipate => Glutaryl-CoA. 2-Oxoadipate + CoA + NAD+ <=> Glutaryl-CoA + CO2 + NADH + H+ (R01933, EC 1.2.1.-). Catalysed by dihydrolipoyl dehydrogenase: lpdA.
* Pyruvate => Acetyl-CoA. Pyruvate + CoA + NAD+ <=> Acetyl-CoA + CO2 + NADH + H+ (R00209, EC 1.2.1.104). Catalysed by pyruvate dehydrogenase E1 component: aceE (WID27_27520), aceE (WID27_28550); dihydrolipoyl dehydrogenase: lpdA; pyruvate dehydrogenase E2 component (dihydrolipoyllysine-residue acetyltransferase): sucB (WID27_28560).
* 3-Methyl-2-oxobutanoic acid => 2-Methylpropanoyl-CoA. 3-Methyl-2-oxobutanoic acid + CoA + NAD+ <=> 2-Methylpropanoyl-CoA + CO2 + NADH + H+ (R01210, EC 1.2.1.25). Catalysed by 2-oxoisovalerate dehydrogenase E1 component subunit alpha: pdhA (WID27_10745), pdhA (WID27_19320), pdhA (WID27_19405); dihydrolipoyl dehydrogenase: lpdA.
* (S)-3-Methyl-2-oxopentanoic acid => (S)-2-Methylbutanoyl-CoA. (S)-3-Methyl-2-oxopentanoic acid + CoA + NAD+ <=> (S)-2-Methylbutanoyl-CoA + CO2 + NADH + H+ (R03171, EC 1.2.1.25). Catalysed by 2-oxoisovalerate dehydrogenase E1 component subunit alpha: pdhA; dihydrolipoyl dehydrogenase: lpdA.
* alpha-Isopropylmalate => (2R,3S)-3-Isopropylmalate. (2R,3S)-3-Isopropylmalate <=> alpha-Isopropylmalate (R10170, EC 4.2.1.33). Catalysed by 3-isopropylmalate/(R)-2-methylmalate dehydratase small subunit: leuD.
* 4-Methyl-2-oxopentanoate => 3-Methylbutanoyl-CoA. 4-Methyl-2-oxopentanoate + CoA + NAD+ <=> 3-Methylbutanoyl-CoA + CO2 + NADH + H+ (R01651, EC 1.2.1.25). Catalysed by 2-oxoisovalerate dehydrogenase E1 component subunit alpha: pdhA; dihydrolipoyl dehydrogenase: lpdA.

The pathway described above: 2-Oxocarboxylic acid metabolism - Streptomyces sp. F41
KEGG pathway stfi01210
Class: Pathway map

Modules complete in this genome:
* Citrate cycle, second carbon oxidation, 2-oxoglutarate => oxaloacetate (M00011)
* Pyruvate oxidation, pyruvate => acetyl-CoA (M00307)
